Cysteine Metabolism in an organism or community that the file does not name
Subsystem of model (BioSystemsUM/merlinv4_paper), a genome-scale metabolic model of an organism or community that the file does not name. It holds 5 reactions and 27 genes.
The model file names no subsystems; reactions are grouped by the subsystem or pathway that their identifiers have in BiGG, VMH, KEGG or MetaCyc, so a group may be only a fragment of its pathway.

reaction | equation | compartment | EC | gene rule | PMID
Adenosine5'-phosphosulfate+ATPC10H12N5O13P3=>H++ADPC10H12N5O10P2+3'-Phosphoadenylylsulfate | Adenosine 5'-phosphosulfate_C10H12N5O10PS + ATP C10H12N5O13P3_C10H12N5O13P3 → H+_H + ADP C10H12N5O10P2_C10H12N5O10P2 + 3'-Phosphoadenylyl sulfate_C10H11N5O13P2S | 3 | 2.7.1.25 | maker_Scaffold_20-snap-gene-0.65-mRNA-1 protein AED_0.18 eAED_0.19 QI_0|1|0.66|1|1|1|6|0|276 and maker_Scaffold_20-augustus-gene-0.57-mRNA-1 protein AED_0.13 eAED_0.13 QI_0|1|0.85|1|1|1|7|0|271 and augustus_masked_Scaffold_2722-abinit-gene-0.0-mRNA-1 protein AED_0.06 eAED_0.06 QI_0|0.66|0.57|1|1|1|7|0|263 | -
Adenosine3',5'-bisphosphate+H2OH2O=>AMPC10H12N5O7P+Phosphate | Adenosine 3',5'-bisphosphate_C10H11N5O10P2 + H2O H2O_H2O → AMP C10H12N5O7P_C10H12N5O7P + Phosphate_HPO4 | 3 | 3.1.3.7, 3.1.3.97 | maker_Scaffold_588-augustus-gene-0.31-mRNA-1 protein AED_0.17 eAED_0.17 QI_0|0.8|0.5|0.83|1|1|6|0|266 and genemark_Scaffold_588-abinit-gene-0.8-mRNA-1 protein AED_0.09 eAED_0.09 QI_0|0.6|0.5|0.83|1|1|6|0|210 | -
O-Acetyl-L-serine+Hydrogensulfide=>Acetate+L-Cysteine | O-Acetyl-L-serine_C5H9NO4 + Hydrogen sulfide_null → Acetate_C2H3O2 + L-Cysteine_C3H7NO2S | 9 | 2.5.1.65, 2.5.1.47 | maker_Scaffold_732-augustus-gene-0.46-mRNA-1 protein AED_0.15 eAED_0.15 QI_0|1|0.71|1|1|1|7|0|403 | -
H2OH2O+LCystineC6H12N2O4S2=>Ammonium+Thiocysteine+Pyruvate | H2O H2O_H2O + L Cystine C6H12N2O4S2_null → Ammonium_NH4 + Thiocysteine_null + Pyruvate_C3H3O3 | 9 | 4.4.1.8, 4.4.1.1 | maker_Scaffold_875-augustus-gene-0.232-mRNA-1 protein AED_0.13 eAED_0.13 QI_0|1|0.75|1|1|1|8|0|444 | -
H++Ammonium+Hydrogensulfide+Pyruvate=>H2OH2O+L-Cysteine | H+_H + Ammonium_NH4 + Hydrogen sulfide_null + Pyruvate_C3H3O3 → H2O H2O_H2O + L-Cysteine_C3H7NO2S | 9 | 4.4.1.28, 4.4.1.8, 4.4.1.1 | maker_Scaffold_875-augustus-gene-0.232-mRNA-1 protein AED_0.13 eAED_0.13 QI_0|1|0.75|1|1|1|8|0|444 | -